One subsystem of Citrobacter_portucalensis_Metacyc (JunGeng/Microbiota-D3), a genome-scale metabolic model of Citrobacter portucalensis: 4 reactions and 5 genes.

1. L-ascorbate-6-phosphate lactonase
   L-ascorbate 6-phosphate + H2O => 3-keto-L-gulonate 6-phosphate  (system)
   Genes: ulaG

2. 3-keto-L-gulonate-6-phosphate decarboxylase, EC 4.1.1.85
   3-keto-L-gulonate 6-phosphate + H+ => CO2 + L-xylulose 5-phosphate  (system)
   Genes: ulaD

3. L-ribulose-5-phosphate 3-epimerase, EC 5.1.3.22
   L-xylulose 5-phosphate => L-ribulose 5-phosphate  (system)
   Genes: WP_079934474.1

4. L-ribulose-5-phosphate 4-epimerase, EC 5.1.3.4
   L-ribulose 5-phosphate <=> D-xylulose 5-phosphate  (system)
   Genes: WP_020996261.1 or WP_048214955.1

Subsystem: L-ascorbate degradation I (bacterial, anaerobic)